all-trans-farnesol biosynthesis in an organism or community that the file does not name
Subsystem of filtered-Reactions.tbl (DriesClose/Validation-PaRMMoSaHN), a genome-scale metabolic model of an organism or community that the file does not name. It holds 4 reactions and 2 genes.

- Isopentenyldiphosphate <=> DMAPP in the cytosol. Isopentenyl-diphosphate delta3-delta2-isomerase (EC 5.3.3.2), encoded by EABAIN_02240.
- Isopentenyldiphosphate + DMAPP <=> PPi + H+ + Geranyldiphosphate in the cytosol. Dimethylallyl-diphosphate:isopentenyl-diphosphate (EC 2.5.1.1), encoded by EABAIN_04610.
- Isopentenyldiphosphate + Geranyldiphosphate => PPi + H+ + Farnesyldiphosphate in the cytosol. Geranyl-diphosphate:isopentenyl-diphosphate geranyltrans-transferase (EC 2.5.1.10), encoded by EABAIN_04610.
- Isopentenyl phosphate <=> DMAP in the cytosol. Isopentenyl phosphate isomerase (EC 5.3.3.2), encoded by EABAIN_02240.